A KEGG organism pathway
Organism: Rhizobium sp. N731 (Prokaryotes > Bacteria > Alphaproteobacteria > Rhizobium)
The steps and any description are KEGG's general ones. This genome's genes are matched to them by orthology.

[Reaction sequence 1]
1) Nitrate <=> Nitrite. Nitrite + Acceptor + H2O <=> Nitrate + Reduced acceptor (R00798, EC 1.7.99.-). Catalysed by assimilatory nitrate reductase catalytic subunit: nasA (AMK02_CH01835).
2) Nitrite => Ammonia. Ammonia + 3 NAD+ + 2 H2O <=> Nitrite + 3 NADH + 3 H+ (R00787, EC 1.7.1.4). Catalysed by nitrite reductase [NAD(P)H] small subunit: nirD (AMK02_CH01836); nitrite reductase [NAD(P)H] large subunit: nirB (AMK02_CH01837). Alternatively: Ammonia + 3 NADP+ + 2 H2O <=> Nitrite + 3 NADPH + 3 H+ (R00789, EC 1.7.1.4). Catalysed by nitrite reductase [NAD(P)H] small subunit: nirD; nitrite reductase [NAD(P)H] large subunit: nirB.

[Reaction sequence 2 (genes listed for only part of it)]
1) Nitrate <=> Nitrite. Reaction R00798 (nasA), as in step 1 of reaction sequence 1.
2) Nitrite => Nitric oxide. Nitric oxide + H2O + Ferricytochrome c <=> Nitrite + Ferrocytochrome c + H+ (R00783, EC 1.7.2.1). Catalysed by nitrite reductase (NO-forming): nirK (AMK02_PB00167). Alternatively: Nitric oxide + H2O + Oxidized azurin <=> Nitrite + Reduced azurin + H+ (R00785, EC 1.7.2.1). Catalysed by nitrite reductase (NO-forming): nirK.
3) Nitric oxide => Nitrous oxide. 2 Nitric oxide + 2 Ferrocytochrome c + 2 H+ <=> Nitrous oxide + 2 Ferricytochrome c + H2O (R00294, EC 1.7.2.5). Catalysed by nitric oxide reductase subunit C: norC (AMK02_PB00157); nitric oxide reductase subunit B: norB (AMK02_PB00158).
4) Nitrous oxide => Nitrogen. Reaction R02804. No gene is listed for this step.

[Further reactions]
* Nitrogen => Ammonia. 16 ATP + Nitrogen + 8 Reduced ferredoxin + 8 H+ + 16 H2O <=> 16 Orthophosphate + 16 ADP + 8 Oxidized ferredoxin + 2 Ammonia + Hydrogen (R05185, EC 1.18.6.1). Catalysed by nitrogenase molybdenum-iron protein alpha chain: nifD-1 (AMK02_PC00256), nifD-2 (AMK02_PC00345); nitrogenase iron protein NifH: nifH-1 (AMK02_PC00257), nifH-2 (AMK02_PC00306), nifH-3 (AMK02_PC00346); nitrogenase molybdenum-iron protein beta chain: nifK-1 (AMK02_PC00255), nifK-2 (AMK02_PC00344).
* Ammonia => L-Glutamine. ATP + L-Glutamate + Ammonia <=> ADP + Orthophosphate + L-Glutamine (R00253, EC 6.3.1.2). Catalysed by glutamine synthetase: AMK02_CH00748, AMK02_CH01358, glnA (AMK02_CH02164), AMK02_CH02986, glnII (AMK02_CH03194), glnT (AMK02_PE00432).
* L-Glutamate <=> Ammonia. L-Glutamate + NAD+ + H2O <=> 2-Oxoglutarate + Ammonia + NADH + H+ (R00243, EC 1.4.1.2). Catalysed by glutamate dehydrogenase: gdhB (AMK02_CH04241).
* L-Glutamate <=> Ammonia. L-Glutamate + NADP+ + H2O <=> 2-Oxoglutarate + Ammonia + NADPH + H+ (R00248, EC 1.4.1.13). Catalysed by glutamate synthase (NADPH) large chain: gltB (AMK02_CH03679); glutamate synthase (NADPH) small chain: gltD (AMK02_CH03678).
* L-Glutamine => L-Glutamate. 2 L-Glutamate + NADP+ <=> L-Glutamine + 2-Oxoglutarate + NADPH + H+ (R00114, EC 1.4.1.13). Catalysed by glutamate synthase (NADPH) large chain: gltB; glutamate synthase (NADPH) small chain: gltD.
* CO2 => HCO3-. HCO3- + H+ <=> CO2 + H2O (R10092, EC 4.2.1.1). Catalysed by carbonic anhydrase: cynT (AMK02_CH01107), AMK02_CH04239, AMK02_PC00246; carbonic anhydrase: AMK02_CH02789.
* 2-Nitropropane => Nitrite. Ethylnitronate + Oxygen + Reduced FMN <=> Acetaldehyde + Nitrite + FMN + H2O (R00025, EC 1.13.12.16). Catalysed by nitronate monooxygenase: AMK02_CH00533.

[Other genes on the map]
* AMK02_CH01838: nitrate/nitrite ABC transporter permease NarK-like protein [K02575]
* nrtA (AMK02_PD00399): nitrate ABC transporter substrate-binding protein NrtA [K15576]
* nrtB (AMK02_PD00400): nitrate ABC transporter permease protein NrtB [K15577]
* nrtCD (AMK02_PD00401): nitrate ABC transporter ATP-binding protein NrtCD [K15578; EC 7.3.2.4]

This pathway is Nitrogen metabolism - Rhizobium sp. N731.
KEGG pathway rhx00910
Class: Metabolism > Energy metabolism

[Modules complete in this genome]
* Assimilatory nitrate reduction, nitrate => ammonia (M00531)
* Nitrogen fixation, nitrogen => ammonia (M00175)
